pfal_GV (Chenmengpin/computational-biology): Triacylglycerol Synthesis
Organism: Plasmodium falciparum 3D7
4 reactions and 1 gene.

- diacylglycerol(plasmodium,C16:0,C18:0) + Stearoyl-CoA(n-C18:0CoA) → 1-hexadecanoyl-2,3-dioctadecanoyl-sn-glycerol + CoenzymeA in the cytosol. diacylglycerol acyltransferase, encoded by DGAT.
- diacylglycerol(plasmodium,C18:1,C18:2) + linoleiccoenzymeA → 1-(9Z-octadecenoyl)-2,3-di-(9Z,12Z-octadecadienoyl)-sn-glycerol + CoenzymeA in the cytosol. diacylglycerol acyltransferase, encoded by DGAT.
- diacylglycerol(plasmodium,C18:0,C18:1) + Palmitoyl-CoA(n-C16:0CoA) → Triacylglycerol(18:0/18:1(9Z)/16:0)or1-palmitoyl-2-stearoyl-3-oleoyl-glycerol + CoenzymeA in the cytosol. diacylglycerol acyltransferase, encoded by DGAT.
- diacylglycerol(plasmodium,C18:0,C18:0) + Octadecenoyl-CoA(n-C18:1CoA) → 1,2-dioctadecanoyl-3-(9Z-octadecenoyl)-sn-glycerol + CoenzymeA in the cytosol. diacylglycerol acyltransferase, encoded by DGAT.